Carbohydrates and related molecules in an organism or community that the file does not name
Subsystem of P2_D4 (Mvgnu/glyclact), a genome-scale metabolic model of an organism or community that the file does not name. It holds 7 reactions and 4 genes.
The model file names no subsystems; reactions are grouped by the subsystem or pathway that their identifiers have in BiGG, VMH, KEGG or MetaCyc, so a group may be only a fragment of its pathway.

1. Beta glucosidase  cellobiose (BG_CELLB), EC 3.2.1.21, 3.2.1.74
   Cellobiose + H2O → 2 D-Glucose  (extracellular space)
   Genes: EOLJMFIJ_00442 or EOLJMFIJ_02619
   KEGG R00306, R06104; MetaNetX MNXR96241

2. Beta glucosidase  methyl alpha D glucoside (BG_MADG), EC 3.2.1.21
   H2O + Alpha Methyl D glucoside → D-Glucose + Methanol  (extracellular space)
   Genes: EOLJMFIJ_00442
   MetaNetX MNXR142673

3. Beta glucosidase (BG_MBDG), EC 3.2.1.21
   H2O + Beta Methylglucoside → D-Glucose + Methanol  (extracellular space)
   Genes: EOLJMFIJ_00442
   MetaNetX MNXR96248

4. FORAMD, EC 3.5.1.49
   Formamide + H2O → Formate + Ammonium  (cytosol)
   Genes: EOLJMFIJ_00795
   Rhea 21948, 21949; KEGG R00524; MetaNetX MNXR99615

5. Gluconokinase (GNKr), EC 2.7.1.12
   ATP + D Gluconate ⇌ 6-Phospho-D-gluconate + ADP + H+  (cytosol)
   Rhea 19433, 19434; KEGG R01737; MetaNetX MNXR100390

6. Methyl cis aconitase (MCA)
   2-Methylcitrate ⇌ Methylisocitrate  (cytosol)
   MetaNetX MNXR95385

7. Salicin 6 phosphate glucohydrolase (S6PG), EC 3.2.1.86
   H2O + Salicin 6-phosphate → 2 Hydroxymethyl phenol + D-Glucose 6-phosphate  (cytosol)
   Genes: EOLJMFIJ_03830
   MetaNetX MNXR95104